AGORA2 Bacillus atrophaeus Detrick 2: Fatty acid biosynthesis
Organism: Bacillus atrophaeus Detrick 2
3 reactions and 2 genes.

1. 3-Hydroxy-OPC4-CoA :NAD+ Oxidoreductase
   3-Hydroxy-OPC4-CoA + NAD+ ⇌ 3-Oxo-OPC4-CoA + H+ + NADH  (cytosol)
   Genes: BATRDET2_RS11775 or WP_003327006.1

2. 3-Hydroxy-OPC6-CoA:NAD+ Oxidoreductase
   3-Hydroxy-OPC6-CoA + NAD+ ⇌ 3-Oxo-OPC6-CoA + H+ + NADH  (cytosol)
   Genes: BATRDET2_RS11775 or WP_003327006.1

3. 3-Hydroxy-OPC8-CoA:NAD+ Oxidoreductase
   3-Hydroxy-OPC8-CoA + NAD+ ⇌ 3-Oxo-OPC8-CoA + H+ + NADH  (cytosol)
   Genes: BATRDET2_RS11775 or WP_003327006.1